One subsystem of Lactococcus_lactis_subsp._cremoris_MG1363_GCF_000009425.1 (wupeng1998/PEAR), a genome-scale metabolic model of Lactococcus cremoris subsp. cremoris MG1363: 24 reactions and 8 genes.
The model file names no subsystems; reactions are grouped by the subsystem or pathway that their identifiers have in BiGG, VMH, KEGG or MetaCyc, so a group may be only a fragment of its pathway.

1. Choline sulfate ABC transporter
   ATP [cytosol] + Choline sulfate [periplasm] + H2O [cytosol] → ADP [cytosol] + Choline sulfate [cytosol] + H+ [cytosol] + Phosphate [cytosol]
   Genes: WP_011675807.1 and WP_011835503.1

2. GABA transport via ABC system  periplasm
   4-Aminobutanoate [periplasm] + ATP [cytosol] + H2O [cytosol] → 4-Aminobutanoate [cytosol] + ADP [cytosol] + H+ [cytosol] + Phosphate [cytosol]
   Genes: WP_011835201.1 and WP_011835201.1

3. L Alaninylglutamate  LalaLglu  transport via ABC system  periplasm
   L-alanine-L-glutamate [periplasm] + ATP [cytosol] + H2O [cytosol] → L-alanine-L-glutamate [cytosol] + ADP [cytosol] + H+ [cytosol] + Phosphate [cytosol]
   Genes: WP_011835312.1 or WP_011834692.1

4. L Alaninylhistidine  Ala His  transport via ABC system  periplasm
   L alaninylhistidine [periplasm] + ATP [cytosol] + H2O [cytosol] → ADP [cytosol] + L alaninylhistidine [cytosol] + H+ [cytosol] + Phosphate [cytosol]
   Genes: WP_011835312.1 or WP_011834692.1

5. L Alaninyltryptophan  Ala Trp  transport via ABC system  periplasm
   L alaninyltryptophan [periplasm] + ATP [cytosol] + H2O [cytosol] → ADP [cytosol] + L alaninyltryptophan [cytosol] + H+ [cytosol] + Phosphate [cytosol]
   Genes: WP_011835312.1 or WP_011834692.1

6. Beta alanyl L alanine transport via ABC system  periplasm
   ATP [cytosol] + Beta alanylL alanine [periplasm] + H2O [cytosol] → ADP [cytosol] + Beta alanylL alanine [cytosol] + H+ [cytosol] + Phosphate [cytosol]
   Genes: WP_011835312.1 or WP_011834692.1

7. Beta alanyl beta alanine transport via ABC system  periplasm
   ATP [cytosol] + Beta alanyl beta alanine [periplasm] + H2O [cytosol] → ADP [cytosol] + Beta alanyl beta alanine [cytosol] + H+ [cytosol] + Phosphate [cytosol]
   Genes: WP_011835312.1 or WP_011834692.1

8. Beta alanyl L leucine transport via ABC system  periplasm
   ATP [cytosol] + Beta alanylL leucine [periplasm] + H2O [cytosol] → ADP [cytosol] + Beta alanylL leucine [cytosol] + H+ [cytosol] + Phosphate [cytosol]
   Genes: WP_011835312.1 or WP_011834692.1

9. Beta alanyl L alanine transport via ABC system  periplasm
   ATP [cytosol] + Beta Alaninamide [periplasm] + H2O [cytosol] → ADP [cytosol] + Beta Alaninamide [cytosol] + H+ [cytosol] + Phosphate [cytosol]
   Genes: WP_011835312.1 or WP_011834692.1

10. Carnosine transport via ABC system  periplasm
   ATP [cytosol] + L-Carnosine [periplasm] + H2O [cytosol] → ADP [cytosol] + L-Carnosine [cytosol] + H+ [cytosol] + Phosphate [cytosol]
   Genes: WP_011835312.1 or WP_011834692.1

11. L Glycinylglutamine  Gly Gln  transport via ABC system  periplasm
   ATP [cytosol] + L glycinylglutamine [periplasm] + H2O [cytosol] → ADP [cytosol] + L glycinylglutamine [cytosol] + H+ [cytosol] + Phosphate [cytosol]
   Genes: WP_011835312.1 or WP_011834692.1

12. L Glycinilglycine  Gly Gly  transport via ABC system  periplasm
   ATP [cytosol] + Glycylglycine [periplasm] + H2O [cytosol] → ADP [cytosol] + Glycylglycine [cytosol] + H+ [cytosol] + Phosphate [cytosol]
   Genes: WP_011835312.1 or WP_011834692.1

13. L Glycinilphenylalanin  Gly Phe  transport via ABC system  periplasm
   ATP [cytosol] + Glycylphenylalanine [periplasm] + H2O [cytosol] → ADP [cytosol] + Glycylphenylalanine [cytosol] + H+ [cytosol] + Phosphate [cytosol]
   Genes: WP_011835312.1 or WP_011834692.1

14. L Glycinylserine  Gly Ser  transport via ABC system  periplasm
   ATP [cytosol] + L glycinylserine [periplasm] + H2O [cytosol] → ADP [cytosol] + L glycinylserine [cytosol] + H+ [cytosol] + Phosphate [cytosol]
   Genes: WP_011835312.1 or WP_011834692.1

15. L Histidinylglycine  His Gly  transport via ABC system  periplasm
   ATP [cytosol] + H2O [cytosol] + L histidinylglycine [periplasm] → ADP [cytosol] + H+ [cytosol] + L histidinylglycine [cytosol] + Phosphate [cytosol]
   Genes: WP_011835312.1 or WP_011834692.1

16. L Histidinylhistidine  His His  transport via ABC system  periplasm
   ATP [cytosol] + H2O [cytosol] + L histidinylhistidine [periplasm] → ADP [cytosol] + H+ [cytosol] + L histidinylhistidine [cytosol] + Phosphate [cytosol]
   Genes: WP_011835312.1 or WP_011834692.1

17. L leucylleucine  leuleu  transport via ABC system  periplasm
   ATP [cytosol] + H2O [cytosol] + Leucylleucine [periplasm] → ADP [cytosol] + H+ [cytosol] + Leucylleucine [cytosol] + Phosphate [cytosol]
   Genes: WP_011835312.1 or WP_011834692.1

18. Phosphate transport via ABC system  uptake  periplasm
   ATP [cytosol] + H2O [cytosol] + Diphosphate [periplasm] → ADP [cytosol] + H+ [cytosol] + Phosphate [cytosol] + Diphosphate [cytosol]
   Genes: WP_011676712.1

19. L Alaninylleucine  Ala Leu  transport via ABC system  periplasm
   L alaninylleucine [periplasm] + ATP [cytosol] + H2O [cytosol] → ADP [cytosol] + L alaninylleucine [cytosol] + H+ [cytosol] + Phosphate [cytosol]
   Genes: WP_011835312.1 or WP_011834692.1

20. L Alaninylthreonine  Ala thr  transport via ABC system  periplasm
   L alaninylthreonine [periplasm] + ATP [cytosol] + H2O [cytosol] → ADP [cytosol] + L alaninylthreonine [cytosol] + H+ [cytosol] + Phosphate [cytosol]
   Genes: WP_011835312.1 or WP_011834692.1

21. Beta alanyl L glycine transport via ABC system  periplasm
   ATP [cytosol] + Beta alanylL glycine [periplasm] + H2O [cytosol] → ADP [cytosol] + Beta alanylL glycine [cytosol] + H+ [cytosol] + Phosphate [cytosol]
   Genes: WP_011835312.1 or WP_011834692.1

22. Glycine betaine transport via ABC system  periplasm
   ATP [cytosol] + N,N-Dimethylglycine [periplasm] + H2O [cytosol] → ADP [cytosol] + N,N-Dimethylglycine [cytosol] + H+ [cytosol] + Phosphate [cytosol]
   Genes: (WP_011676409.1 and WP_011834969.1 and WP_011834969.1) or (WP_011676409.1 and WP_011834969.1)

23. L Glycinylglutamate  Gly Glu  transport via ABC system  periplasm
   ATP [cytosol] + L glycinylglutamate [periplasm] + H2O [cytosol] → ADP [cytosol] + L glycinylglutamate [cytosol] + H+ [cytosol] + Phosphate [cytosol]
   Genes: WP_011835312.1 or WP_011834692.1

24. L Glycinylmethionine  Gly Met  transport via ABC system  periplasm
   ATP [cytosol] + L Glycinylmethionine [periplasm] + H2O [cytosol] → ADP [cytosol] + L Glycinylmethionine [cytosol] + H+ [cytosol] + Phosphate [cytosol]
   Genes: WP_011835312.1 or WP_011834692.1

Genes: WP_011675807.1, WP_011835503.1, WP_011835201.1, WP_011835312.1, WP_011834692.1, WP_011676712.1, WP_011676409.1, WP_011834969.1

Subsystem: Transport, ABC system